Path2Models BMID000000140695: Arginine and proline metabolism
Organism: Erysipelothrix rhusiopathiae (strain Fujisawa)
21 reactions and 13 genes.
The model assigns no subsystems; reactions are grouped by the KEGG pathway of their KEGG reaction, so a group may be only a fragment of its pathway. Arrows are two-way because the pipeline did not curate directions.

1. L-Glutamate:ammonia ligase (ADP-forming), EC 6.3.1.2
   H(+) + L-glutamine zwitterion + ADP + phosphate <-> NH4(+) + ATP + L-glutamate  (intracellular)
   Genes: ERH_RS04235
   KEGG R00253

2. ATP:L-glutamate 5-phosphotransferase, EC 2.7.2.11
   ATP + L-glutamate <-> L-gamma-glutamyl phosphate(2-) + ADP  (intracellular)
   Genes: proB
   KEGG R00239

3. L-glutamate-5-semialdehyde:NADP+ 5-oxidoreductase (phosphorylating), EC 1.2.1.41
   H(+) + L-gamma-glutamyl phosphate(2-) + NADPH <-> L-glutamic 5-semialdehyde zwitterion + NADP(+) + phosphate  (intracellular)
   Genes: ERH_RS00275
   KEGG R03313

4. L-Proline:NADP+ 5-oxidoreductase, EC 1.5.1.2
   2 H(+) + (S)-1-pyrroline-5-carboxylate + NADPH <-> L-proline + NADP(+)  (intracellular)
   Genes: proC
   KEGG R01251

5. trans-4-Hydroxy-L-proline:NADP+ 5-oxidoreductase, EC 1.5.1.12, 1.5.1.2
   H(+) + H(+) + NADPH + 1-pyrroline-3-hydroxy-5-carboxylate <-> NADP(+) + trans-4-hydroxy-L-proline zwitterion  (intracellular)
   Genes: proC
   KEGG R03293

6. trans-4-Hydroxy-L-proline:NAD+ 5-oxidoreductase, EC 1.5.1.12, 1.5.1.2
   H(+) + H(+) + NADH(2-) + 1-pyrroline-3-hydroxy-5-carboxylate <-> NAD(+) + trans-4-hydroxy-L-proline zwitterion  (intracellular)
   Genes: proC
   KEGG R03291

7. trans-4-Hydroxy-L-proline:(acceptor) oxidoreductase, EC 1.5.-.-, 1.5.1.12, 1.5.99.8
   H(+) + FADH2 + 1-pyrroline-3-hydroxy-5-carboxylate <-> trans-4-hydroxy-L-proline zwitterion + FAD  (intracellular)
   Genes: proC
   KEGG R03295

8. L-Proline:NAD+ 5-oxidoreductase, EC 1.5.1.2, 1.5.99.8
   H(+) + H(+) + NADH(2-) + (S)-1-pyrroline-5-carboxylate <-> L-proline + NAD(+)  (intracellular)
   Genes: proC
   KEGG R01248

9. 4-aminobutanal:NAD+ 1-oxidoreductase, EC 1.2.1.-, 1.2.1.19, 1.2.1.3
   H2O + 4-ammoniobutanal + NAD(+) <-> 2 H(+) + NADH(2-) + 4-aminobutanoate  (intracellular)
   Genes: ERH_RS08530
   KEGG R02549

10. 4-Aminobutyraldehyde:NAD+ oxidoreductase, EC 1.2.1.3
   H2O + 4-ammoniobutanal + NADP(+) <-> 2 H(+) + 4-aminobutanoate + NADPH  (intracellular)
   Genes: ERH_RS08530
   KEGG R01986

11. N4-Acetylaminobutanal:NAD+ oxidoreductase, EC 1.2.1.3
   2 H(+) + NADH(2-) + 4-acetamidobutanoate <-> 4-acetamidobutanal + H2O + NAD(+)  (intracellular)
   Genes: ERH_RS08530
   KEGG R05050

12. R00135, EC 3.4.11.5
   H2O + a peptide <-> L-proline + a peptide  (intracellular)
   Genes: pip
   KEGG R00135

13. L-ornithine ammonia-lyase (cyclizing; L-proline-forming), EC 4.3.1.12
   L-ornithinium(1+) <-> L-proline + NH4(+)  (intracellular)
   Genes: ERH_RS06680
   KEGG R00671

14. ATP:carbamate phosphotransferase, EC 2.7.2.2
   2 H(+) + carbamoyl phosphate(2-) + ADP <-> CO(2) + NH4(+) + ATP  (intracellular)
   Genes: arcC
   KEGG R00150

15. Carbon-dioxide:ammonia ligase (ADP-forming,carbamate-phosphorylating), EC 6.3.4.16
   3 H(+) + carbamoyl phosphate(2-) + 2 ADP + phosphate <-> CO(2) + NH4(+) + H2O + 2 ATP  (intracellular)
   Genes: arcC
   KEGG R00149

16. L-Arginine iminohydrolase, EC 3.5.3.15, 3.5.3.6
   H2O + L-argininium(1+) <-> NH4(+) + L-citrulline zwitterion  (intracellular)
   Genes: arcA
   KEGG R00552

17. Carbamoyl-phosphate:L-ornithine carbamoyltransferase, EC 2.1.3.3
   H(+) + L-citrulline zwitterion + phosphate <-> L-ornithinium(1+) + carbamoyl phosphate(2-)  (intracellular)
   Genes: argF
   KEGG R01398

18. L-Arginine,NADPH:oxygen oxidoreductase (nitric-oxide-forming), EC 1.14.13.165, 1.14.13.39
   4 H2O + 2 L-citrulline zwitterion + 2 nitric oxide + 3 NADP(+) <-> H(+) + 4 dioxygen + 3 NADPH + 2 L-argininium(1+)  (intracellular)
   Genes: arcA
   KEGG R00557

19. L-Glutamine amidohydrolase, EC 1.4.1.13, 1.4.7.1, 3.5.1.2, 3.5.1.38, 4.3.3.6, 6.3.5.4, 6.3.5.5
   H2O + L-glutamine zwitterion <-> NH4(+) + L-glutamate  (intracellular)
   Genes: ERH_RS04235
   KEGG R00256

20. L-proline:(acceptor) oxidoreductase, EC 1.5.99.8
   H(+) + AH2 + (S)-1-pyrroline-5-carboxylate <-> L-proline + an oxidized electron acceptor  (intracellular)
   Genes: proC
   KEGG R01253

21. D-4-Hydroxy-2-oxoglutarate glyoxylate-lyase, EC 4.1.1.3, 4.1.2.14, 4.1.3.16
   pyruvate + glyoxylate <-> D-4-hydroxy-2-oxoglutarate  (intracellular)
   Genes: ERH_RS03840 or ERH_RS03855 or ERH_RS06325
   KEGG R00471

Genes: arcC, ERH_RS04235, argF, proC, pip, ERH_RS03840, ERH_RS03855, ERH_RS06325, proB, ERH_RS00275, ERH_RS08530, arcA, ERH_RS06680